Teichoic acid biosynthesis - Mycobacterium tuberculosis KZN 4207
KEGG pathway mtk00552
Organism: Mycobacterium tuberculosis KZN 4207 (Prokaryotes > Bacteria > Actinomycetota > Mycobacterium)
The steps and any description are KEGG's general ones. This genome's genes are matched to them by orthology.
Class: Metabolism > Glycan biosynthesis and metabolism

Reactions:
  di-trans,poly-cis-Undecaprenyl diphosphate => di-trans,poly-cis-Undecaprenyl phosphate. di-trans,poly-cis-Undecaprenyl diphosphate + H2O <=> di-trans,poly-cis-Undecaprenyl phosphate + Orthophosphate (R05627, EC 3.6.1.27). Catalysed by undecaprenyl-diphosphatase: TBSG_01857.
  UDP-N-acetyl-D-glucosamine + di-trans,poly-cis-Undecaprenyl phosphate => N-Acetyl-alpha-D-glucosaminyl-diphospho-ditrans,octacis-undecaprenol. UDP-N-acetyl-D-glucosamine + di-trans,poly-cis-Undecaprenyl phosphate <=> N-Acetyl-alpha-D-glucosaminyl-diphospho-ditrans,octacis-undecaprenol + UMP (R12859, EC 2.7.8.33). Catalysed by UDP-GlcNAc:undecaprenyl-phosphate/decaprenyl-phosphate GlcNAc-1-phosphate transferase: TBSG_02692.
